AGORA2 Eubacterium rectale ERR2221160: Plant polysaccharide degradation
Organism: Eubacterium rectale ERR2221160
8 reactions and 8 genes.

1. arabinotriose arabinosidase (ARABASE3e), EC 3.2.1.55
   Arabinotriose + 2 Water => 3 L-arabinose  (extracellular space)
   Genes: ERR2221160.contigs.RAST.CDS.1699 or ERR2221160.contigs.RAST.CDS.2666

2. Inulin degradation by beta-2->1-fructanase (INULINASE)
   29 Water + Chicory inulin => 29 D-Fructose + D-glucose  (cytosol)

3. a-galactosidase (stachyose) (STYSGH), EC 3.2.1.22
   Water + Stachyose <=> D-Galactose + Raffinose  (cytosol)
   Genes: ERR2221160.contigs.RAST.CDS.2937 or ERR2221160.contigs.RAST.CDS.2938 or ERR2221160.contigs.RAST.CDS.1619 or ERR2221160.contigs.RAST.CDS.2939

4. Raffinose galactohydrolase (RAFGH), EC 3.2.1.22
   Water + Raffinose => D-Galactose + Sucrose  (cytosol)
   Genes: ERR2221160.contigs.RAST.CDS.2937 or ERR2221160.contigs.RAST.CDS.2939 or ERR2221160.contigs.RAST.CDS.2938 or ERR2221160.contigs.RAST.CDS.1619

5. sucrose hydrolyzing enzyme (SUCR), EC 3.2.1.26
   Water + Sucrose => D-Fructose + D-glucose  (cytosol)

6. raffinose hydrolyzing enzyme (RAFH), EC 3.2.1.26
   Water + Raffinose => D-Fructose + Melibiose  (cytosol)
   Genes: ERR2221160.contigs.RAST.CDS.2395 or ERR2221160.contigs.RAST.CDS.1043

7. a-galactosidase (melibiose) (GALS3), EC 3.2.1.22
   Water + Melibiose => D-Galactose + D-glucose  (cytosol)
   Genes: ERR2221160.contigs.RAST.CDS.2939 or ERR2221160.contigs.RAST.CDS.2938 or ERR2221160.contigs.RAST.CDS.1619 or ERR2221160.contigs.RAST.CDS.2937

8. Xylotetraose degradation (XYLOTTR_DEG)
   4 Water + Xylooligosaccharide, xylotetraose => 4 aldehydo-D-xylose  (cytosol)